modelKMX_HSA (edkerk/pcSecYeastSpecies): Reactions with no subsystem (part 1 of 112)
Organism: an organism or community that the file does not name
17131 reactions and 738 genes.

- acetaldehyde + H2O + NAD → 2 H+ + acetate + NADH in the mitochondrion. Acetaldehyde:NAD+ oxidoreductase, encoded by KLMA_20673.
- acetaldehyde + H2O + NAD → 2 H+ + acetate + NADH in the mitochondrion. Acetaldehyde:NAD+ oxidoreductase, encoded by KLMA_50012.
- acetaldehyde + H2O + NAD → 2 H+ + acetate + NADH in the mitochondrion. Acetaldehyde:NAD+ oxidoreductase, encoded by KLMA_40404.
- acetaldehyde + H2O + NAD → 2 H+ + acetate + NADH in the mitochondrion. Acetaldehyde:NAD+ oxidoreductase, encoded by KLMA_10742.
- acetaldehyde + H2O + NAD → 2 H+ + acetate + NADH in the mitochondrion. Acetaldehyde:NAD+ oxidoreductase, encoded by KLMA_20672.
- H+ + acetaldehyde + NADPH → NADP(+) + ethanol in the mitochondrion. Ethanol:NADP+ oxidoreductase, encoded by KLMA_40102.
- acetaldehyde + H2O + NADP(+) → 2 H+ + acetate + NADPH in the mitochondrion. Acetaldehyde:NADP+ oxidoreductase, encoded by KLMA_20673.
- acetaldehyde + H2O + NADP(+) → 2 H+ + acetate + NADPH in the mitochondrion. Acetaldehyde:NADP+ oxidoreductase, encoded by KLMA_50012.
- acetaldehyde + H2O + NADP(+) → 2 H+ + acetate + NADPH in the mitochondrion. Acetaldehyde:NADP+ oxidoreductase, encoded by KLMA_40404.
- acetaldehyde + H2O + NADP(+) → 2 H+ + acetate + NADPH in the mitochondrion. Acetaldehyde:NADP+ oxidoreductase, encoded by KLMA_10742.
- acetaldehyde + H2O + NADP(+) → 2 H+ + acetate + NADPH in the mitochondrion. Acetaldehyde:NADP+ oxidoreductase, encoded by KLMA_20672.
- 2 H+ + NADP(+) + isocitrate → NADPH + oxalosuccinate in the mitochondrion. Isocitrate:NADP+ oxidoreductase, encoded by KLMA_40470.
- oxalosuccinate → CO2 + 2 H+ + 2-oxoglutarate in the mitochondrion. oxalosuccinate carboxy-lyase (2-oxoglutarate-forming), encoded by KLMA_40470.
- TDP + 2-oxoglutarate → CO2 + H+ + 3-carboxy-1-hydroxypropyl-ThPP in the mitochondrion. 2-oxoglutarate[m]+TDP[m]=>3-carboxy-1-hydroxypropyl-ThPP[m]+carbon dioxide[m], encoded by KLMA_60541.
- 3 H+ + enzyme N6-(lipoyl)lysine + 3-carboxy-1-hydroxypropyl-ThPP → TDP + [dihydrolipoyllysine-residue succinyltransferase] S-succinyldihydrolipoyllysine in the mitochondrion. 3-carboxy-1-hydroxypropyl-ThPP[m]+enzyme N6-(lipoyl)lysine[m]=>[dihydrolipoyllysine-residue succinyltransferase] S-succinyldihydrolipoyllysine[m]+TDP[m], encoded by KLMA_60541.
- pyruvate + TDP → 2-(alpha-hydroxyethyl)thiamine diphosphate + CO2 + H+ in the mitochondrion. pyruvate:thiamin diphosphate acetaldehydetransferase (decarboxylating), encoded by KLMA_20278 and KLMA_20172.
- 2-(alpha-hydroxyethyl)thiamine diphosphate + 2 H+ + enzyme N6-(lipoyl)lysine → TDP + [dihydrolipoyllysine-residue acetyltransferase] S-acetyldihydrolipoyllysine in the mitochondrion. 2-(alpha-hydroxyethyl)thiamine diphosphate[m]+enzyme N6-(lipoyl)lysine[m]=>[dihydrolipoyllysine-residue acetyltransferase] S-acetyldihydrolipoyllysine[m]+TDP[m], encoded by KLMA_20278 and KLMA_20172.
- TDP + (S)-2-acetolactate → 2-(alpha-hydroxyethyl)thiamine diphosphate + 2 H+ + pyruvate in the mitochondrion. (S)-2-Acetolactate pyruvate-lyase (carboxylating), encoded by KLMA_30105.
- pyruvate + succinate → (2S,3R)-3-hydroxybutane-1,2,3-tricarboxylic acid in the mitochondrion. (2S,3R)-3-hydroxybutane-1,2,3-tricarboxylate pyruvate-lyase (succinate-forming), encoded by KLMA_70179.
- (2S,3R)-3-hydroxybutane-1,2,3-tricarboxylic acid → pyruvate + succinate in the mitochondrion. (2S,3R)-3-hydroxybutane-1,2,3-tricarboxylate pyruvate-lyase (succinate-forming), encoded by KLMA_70179.
- pyruvate + succinate → (2S,3R)-3-hydroxybutane-1,2,3-tricarboxylic acid in the mitochondrion. (2S,3R)-3-hydroxybutane-1,2,3-tricarboxylate pyruvate-lyase (succinate-forming), encoded by KLMA_70429.
- (2S,3R)-3-hydroxybutane-1,2,3-tricarboxylic acid → pyruvate + succinate in the mitochondrion. (2S,3R)-3-hydroxybutane-1,2,3-tricarboxylate pyruvate-lyase (succinate-forming), encoded by KLMA_70429.
- 2-(alpha-hydroxyethyl)thiamine diphosphate + 2 H+ + pyruvate → TDP + 2-acetyllactic acid in the mitochondrion. 2-Acetolactate pyruvate-lyase (carboxylating), encoded by KLMA_30105.
- TDP + (S)-2-acetolactate → 2-(alpha-hydroxyethyl)thiamine diphosphate + 2 H+ + pyruvate in the mitochondrion. (S)-2-Acetolactate pyruvate-lyase (carboxylating), encoded by KLMA_30148.
- 2-(alpha-hydroxyethyl)thiamine diphosphate + 2 H+ + pyruvate → TDP + 2-acetyllactic acid in the mitochondrion. 2-Acetolactate pyruvate-lyase (carboxylating), encoded by KLMA_30148.
- H+ + 2 pyruvate → CO2 + (S)-2-acetolactate in the mitochondrion. pyruvate:pyruvate acetaldehydetransferase (decarboxylating);, encoded by KLMA_30148 and KLMA_30105.
- (S)-2-acetolactate → 3-hydroxy-3-methyl-2-oxobutanoic acid in the mitochondrion. (S)-2-Acetolactate methylmutase, encoded by KLMA_30631.
- H+ + NADPH + 3-hydroxy-3-methyl-2-oxobutanoic acid → NADP(+) + (R)-2,3-dihydroxy-3-methylbutanoate in the mitochondrion. (R)-2,3-Dihydroxy-3-methylbutanoate:NADP+ oxidoreductase (isomerizing), encoded by KLMA_30631.
- NADP(+) + (R)-2,3-dihydroxy-3-methylbutanoate → H+ + NADPH + 3-hydroxy-3-methyl-2-oxobutanoic acid in the mitochondrion. (R)-2,3-Dihydroxy-3-methylbutanoate:NADP+ oxidoreductase (isomerizing), encoded by KLMA_30631.
- 3-hydroxy-3-methyl-2-oxobutanoic acid → (S)-2-acetolactate in the mitochondrion. (S)-2-Acetolactate methylmutase, encoded by KLMA_30631.
- (R)-2,3-dihydroxy-3-methylbutanoate → H2O + 3-methyl-2-oxobutanoate in the mitochondrion. (R)-2,3-Dihydroxy-3-methylbutanoate hydro-lyase, encoded by KLMA_40259.
- L-glutamate + 3-methyl-2-oxobutanoate → 2-oxoglutarate + L-valine in the mitochondrion. L-Valine:2-oxoglutarate aminotransferase, encoded by KLMA_10514.
- 2-oxoglutarate + L-alanine → pyruvate + L-glutamate in the mitochondrion. L-Alanine:2-oxoglutarate aminotransferase, encoded by KLMA_40139.
- pyruvate + L-glutamate → 2-oxoglutarate + L-alanine in the mitochondrion. L-Alanine:2-oxoglutarate aminotransferase, encoded by KLMA_40139.
- 2-oxoglutarate + L-aspartate → oxaloacetate + L-glutamate in the mitochondrion. L-Aspartate:2-oxoglutarate aminotransferase, encoded by KLMA_20153.
- oxaloacetate + L-glutamate → 2-oxoglutarate + L-aspartate in the mitochondrion. L-Aspartate:2-oxoglutarate aminotransferase, encoded by KLMA_20153.
- 2-oxoglutarate + L-aspartate → oxaloacetate + L-glutamate in the mitochondrion. L-Aspartate:2-oxoglutarate aminotransferase, encoded by KLMA_40083.
- oxaloacetate + L-glutamate → 2-oxoglutarate + L-aspartate in the mitochondrion. L-Aspartate:2-oxoglutarate aminotransferase, encoded by KLMA_40083.
- 2-oxoglutarate + L-leucine → L-glutamate + 4-methyl-2-oxopentanoate in the mitochondrion. L-Leucine:2-oxoglutarate aminotransferase, encoded by KLMA_10514.
- L-glutamate + 4-methyl-2-oxopentanoate → 2-oxoglutarate + L-leucine in the mitochondrion. L-Leucine:2-oxoglutarate aminotransferase, encoded by KLMA_10514.
- 2-oxoglutarate + L-valine → L-glutamate + 3-methyl-2-oxobutanoate in the mitochondrion. L-Valine:2-oxoglutarate aminotransferase, encoded by KLMA_10514.
- H2O + acetyl-CoA + 3-methyl-2-oxobutanoate → H+ + CoA + 2-isopropylmalate in the mitochondrion. acetyl-CoA:3-methyl-2-oxobutanoate C-acetyltransferase (thioester-hydrolysing, carboxymethyl-forming);, encoded by KLMA_50402.
- 2-isopropylmalate → H2O + 2-isopropylmaleic acid in the mitochondrion. 2-Isopropylmalate hydro-lyase, encoded by KLMA_50154.
- H2O + 2-isopropylmaleic acid → 2-isopropylmalate in the mitochondrion. 2-Isopropylmalate hydro-lyase, encoded by KLMA_50154.
- H2O + 2-isopropylmaleic acid → (2R,3S)-3-isopropylmalate in the mitochondrion. 3-Isopropylmalate hydro-lyase, encoded by KLMA_50154.
- (2R,3S)-3-isopropylmalate → H2O + 2-isopropylmaleic acid in the mitochondrion. 3-Isopropylmalate hydro-lyase, encoded by KLMA_50154.
- NAD + (2R,3S)-3-isopropylmalate → H+ + NADH + (2S)-2-isopropyl-3-oxosuccinate in the mitochondrion. 3-Isopropylmalate:NAD+ oxidoreductase, encoded by KLMA_20483.
- H+ + (2S)-2-isopropyl-3-oxosuccinate → CO2 + 4-methyl-2-oxopentanoate in the mitochondrion. (2S)-2-isopropyl-3-oxosuccinate[m]=>4-methyl-2-oxopentanoate[m]+carbon dioxide[m], encoded by KLMA_20483.
- H+ + NADH + (2S)-2-isopropyl-3-oxosuccinate → NAD + (2R,3S)-3-isopropylmalate in the mitochondrion. 3-Isopropylmalate:NAD+ oxidoreductase, encoded by KLMA_20483.
- H2O + acetyl-CoA + 3-methyl-2-oxobutanoate → H+ + CoA + 2-isopropylmalate in the mitochondrion. acetyl-CoA:3-methyl-2-oxobutanoate C-acetyltransferase (thioester-hydrolysing, carboxymethyl-forming);, encoded by KLMA_60226.
- 2 H+ + H2O + 5,10-methylenetetrahydrofolate + 3-methyl-2-oxobutanoate → THF + 2-dehydropantoate in the mitochondrion. 5,10-Methylenetetrahydrofolate:3-methyl-2-oxobutanoate hydroxymethyltransferase, encoded by KLMA_10804.
- NAD + L-glycine + THF → CO2 + 2 H+ + NADH + 5,10-methylenetetrahydrofolate + ammonium in the mitochondrion. glycine synthase;, encoded by KLMA_50231.
- 2 H+ + H2O + 5,10-methylenetetrahydrofolate + L-glycine → THF + L-serine in the mitochondrion. 5,10-Methylenetetrahydrofolate:glycine hydroxymethyltransferase, encoded by KLMA_50050.
- THF + L-serine → 2 H+ + H2O + 5,10-methylenetetrahydrofolate + L-glycine in the mitochondrion. 5,10-Methylenetetrahydrofolate:glycine hydroxymethyltransferase, encoded by KLMA_50050.
- 2 H+ + H2O + 5,10-methylenetetrahydrofolate + L-glycine → THF + L-serine in the mitochondrion. 5,10-Methylenetetrahydrofolate:glycine hydroxymethyltransferase, encoded by KLMA_20305.
- THF + L-serine → 2 H+ + H2O + 5,10-methylenetetrahydrofolate + L-glycine in the mitochondrion. 5,10-Methylenetetrahydrofolate:glycine hydroxymethyltransferase, encoded by KLMA_20305.
- NADP(+) + 5,10-methylenetetrahydrofolate → NADPH + 5,10-methenyl-THF in the mitochondrion. 5,10-methylenetetrahydrofolate:NADP+ oxidoreductase, encoded by KLMA_60087.
- NADPH + 5,10-methenyl-THF → NADP(+) + 5,10-methylenetetrahydrofolate in the mitochondrion. 5,10-methylenetetrahydrofolate:NADP+ oxidoreductase, encoded by KLMA_60087.
- NADP(+) + 5,10-methylenetetrahydrofolate → NADPH + 5,10-methenyl-THF in the mitochondrion. 5,10-methylenetetrahydrofolate:NADP+ oxidoreductase, encoded by KLMA_70359.
- NADPH + 5,10-methenyl-THF → NADP(+) + 5,10-methylenetetrahydrofolate in the mitochondrion. 5,10-methylenetetrahydrofolate:NADP+ oxidoreductase, encoded by KLMA_70359.
- 2 H+ + NADP(+) + isocitrate → NADPH + oxalosuccinate in the mitochondrion. Isocitrate:NADP+ oxidoreductase, encoded by KLMA_30149.
- oxalosuccinate → CO2 + 2 H+ + 2-oxoglutarate in the mitochondrion. oxalosuccinate carboxy-lyase (2-oxoglutarate-forming), encoded by KLMA_30149.
- 2-oxoglutarate + L-isoleucine → L-glutamate + (S)-3-methyl-2-oxopentanoate in the mitochondrion. L-Isoleucine:2-oxoglutarate aminotransferase, encoded by KLMA_10514.
- L-glutamate + (S)-3-methyl-2-oxopentanoate → 2-oxoglutarate + L-isoleucine in the mitochondrion. L-Isoleucine:2-oxoglutarate aminotransferase, encoded by KLMA_10514.
- H2O + acetyl-CoA + 2-oxoglutarate → H+ + CoA + homocitrate in the mitochondrion. acetyl-CoA:2-oxoglutarate C-acetyltransferase (thioester-hydrolysing, carboxymethyl forming), encoded by KLMA_10771.
- homocitrate → H2O + but-1-ene-1,2,4-tricarboxylic acid in the mitochondrion. 2-Hydroxybutane-1,2,4-tricarboxylate hydro-lyase, encoded by KLMA_30527.
- H2O + but-1-ene-1,2,4-tricarboxylic acid → homocitrate in the mitochondrion. 2-Hydroxybutane-1,2,4-tricarboxylate hydro-lyase, encoded by KLMA_30527.
- H2O + but-1-ene-1,2,4-tricarboxylic acid → homoisocitrate in the mitochondrion. Homoisocitrate hydro-lyase, encoded by KLMA_30527.
- NAD + homoisocitrate → CO2 + NADH + 2-oxoadipic acid in the mitochondrion. (1R,2S)-1-hydroxybutane-1,2,4-tricarboxylate:NAD+ oxidoreductase (decarboxylating), encoded by KLMA_80130.
- 2 H+ + enzyme N6-(lipoyl)lysine + 2-oxoadipic acid → CO2 + [dihydrolipoyllysine-residue succinyltransferase] S-glutaryldihydrolipoyllysine in the mitochondrion. 2-Oxoadipate:lipoamde 2-oxidoreductase(decarboxylating and acceptor-succinylating), encoded by KLMA_60541.
- CoA + [dihydrolipoyllysine-residue succinyltransferase] S-glutaryldihydrolipoyllysine → enzyme N6-(dihydrolipoyl)lysine + glutaryl-CoA in the mitochondrion. Glutaryl-CoA:dihydrolipoamide S-succinyltransferase, encoded by KLMA_50493.
- enzyme N6-(dihydrolipoyl)lysine + glutaryl-CoA → CoA + [dihydrolipoyllysine-residue succinyltransferase] S-glutaryldihydrolipoyllysine in the mitochondrion. Glutaryl-CoA:dihydrolipoamide S-succinyltransferase, encoded by KLMA_50493.
- acetyl-CoA + enzyme N6-(dihydrolipoyl)lysine → [dihydrolipoyllysine-residue acetyltransferase] S-acetyldihydrolipoyllysine + CoA in the mitochondrion. acetyl-CoA:enzyme N6-(dihydrolipoyl)lysine S-acetyltransferase, encoded by KLMA_60529.
- [dihydrolipoyllysine-residue acetyltransferase] S-acetyldihydrolipoyllysine + CoA → acetyl-CoA + enzyme N6-(dihydrolipoyl)lysine in the mitochondrion. acetyl-CoA:enzyme N6-(dihydrolipoyl)lysine S-acetyltransferase, encoded by KLMA_60529.
- H2O + acetyl-CoA + oxaloacetate → H+ + CoA + citrate in the mitochondrion. acetyl-CoA:oxaloacetate C-acetyltransferase (thioester-hydrolysing), encoded by KLMA_20105.
- citrate → H2O + cis-aconitate in the mitochondrion. citrate hydro-lyase (cis-aconitate-forming), encoded by KLMA_10153.
- H2O + cis-aconitate → citrate in the mitochondrion. citrate hydro-lyase (cis-aconitate-forming), encoded by KLMA_10153.
- citrate → H2O + cis-aconitate in the mitochondrion. citrate hydro-lyase (cis-aconitate-forming), encoded by KLMA_30312.
- H2O + cis-aconitate → citrate in the mitochondrion. citrate hydro-lyase (cis-aconitate-forming), encoded by KLMA_30312.
- H2O + cis-aconitate → isocitrate in the mitochondrion. isocitrate hydro-lyase (cis-aconitate-forming), encoded by KLMA_10153.
- NAD + isocitrate → CO2 + NADH + 2-oxoglutarate in the mitochondrion. Isocitrate:NAD+ oxidoreductase (decarboxylating), encoded by KLMA_80139.
- H2O + acetyl-CoA + 2-oxoglutarate → H+ + CoA + homocitrate in the mitochondrion. acetyl-CoA:2-oxoglutarate C-acetyltransferase (thioester-hydrolysing, carboxymethyl forming), encoded by KLMA_60493.
- 2-oxoglutarate + erythro-4-hydroxy-L-glutamic acid → H+ + L-glutamate + D-4-hydroxy-2-oxoglutarate in the mitochondrion. L-erythro-4-hydroxyglutamate:2-oxoglutarate aminotransferase, encoded by KLMA_20153.
- 2 H+ + NADH + L-glutamate → H2O + NAD + L-glutamic 5-semialdehyde in the mitochondrion. L-Glutamate 5-semialdehyde:NAD+ oxidoreductase, encoded by KLMA_30424.
- H2O + NAD + L-glutamic 5-semialdehyde → 2 H+ + NADH + L-glutamate in the mitochondrion. L-Glutamate 5-semialdehyde:NAD+ oxidoreductase, encoded by KLMA_30424.
- acetyl-CoA + L-glutamate → H+ + CoA + N-acetyl-L-glutamate in the mitochondrion. acetyl-CoA:L-glutamate N-acetyltransferase, encoded by KLMA_20817.
- ATP + N-acetyl-L-glutamate → ADP + N-acetyl-L-gamma-glutamyl phosphate in the mitochondrion. ATP:N-acetyl-L-glutamate 5-phosphotransferase, encoded by KLMA_70175.
- H+ + NADPH + N-acetyl-L-gamma-glutamyl phosphate → NADP(+) + phosphate + 2-acetamido-5-oxopentanoate in the mitochondrion. N-Acetyl-L-glutamate-5-semialdehyde:NADP+ 5-oxidoreductase (phosphrylating), encoded by KLMA_70175.
- L-glutamate + 2-acetamido-5-oxopentanoate → 2-oxoglutarate + N(2)-acetyl-L-ornithine in the mitochondrion. N2-Acetyl-L-ornithine:2-oxoglutarate aminotransferase, encoded by KLMA_80395.
- 2-oxoglutarate + erythro-4-hydroxy-L-glutamic acid → H+ + L-glutamate + D-4-hydroxy-2-oxoglutarate in the mitochondrion. L-erythro-4-hydroxyglutamate:2-oxoglutarate aminotransferase, encoded by KLMA_40083.
- acetyl-CoA + L-glutamate → H+ + CoA + N-acetyl-L-glutamate in the mitochondrion. acetyl-CoA:L-glutamate N-acetyltransferase, encoded by KLMA_60181.
- L-glutamate + N(2)-acetyl-L-ornithine → H+ + N-acetyl-L-glutamate + L-ornithine in the mitochondrion. N2-Acetyl-L-ornithine:L-glutamate N-acetyltransferase, encoded by KLMA_60181.
- L-glutamate + 4-(2-aminophenyl)-2,4-dioxobutanoate → H+ + 2-oxoglutarate + L-kynurenine in the mitochondrion. L-Kynurenine:2-oxoglutarate aminotransferase, encoded by KLMA_50067.
- 2-oxoglutarate + 3-hydroxy-L-kynurenine → L-glutamate + 4-(2-amino-3-hydroxyphenyl)-2,4-dioxobutanoate in the mitochondrion. 3-Hydroxy-L-kynurenine:2-oxoglutarate aminotransferase, encoded by KLMA_50067.
- ATP + L-glutamate + tRNA(Glu), mitochondrial → diphosphate + AMP + Glu-tRNA(Glu) in the mitochondrion. L-glutamate:tRNA(Glu) ligase (AMP-forming), encoded by KLMA_30709.
- ATP + L-glutamate + tRNA(Glu), mitochondrial → diphosphate + AMP + Glu-tRNA(Glu) in the mitochondrion. L-glutamate:tRNA(Glu) ligase (AMP-forming), encoded by KLMA_20351.
- H+ + 2-oxoglutarate + L-kynurenine → L-glutamate + 4-(2-aminophenyl)-2,4-dioxobutanoate in the mitochondrion. L-Kynurenine:2-oxoglutarate aminotransferase, encoded by KLMA_50067.
- NADP(+) + (S)-lactaldehyde → H+ + NADPH + methylglyoxal in the mitochondrion. (S)-Lactaldehyde:NADP+ oxidoreductase, encoded by KLMA_30018.
- H+ + NADH + methylglyoxal → NAD + (R)-lactaldehyde in the mitochondrion. (R)-Lactaldehyde:NAD+ oxidoreductase, encoded by KLMA_10097.
- NAD + (R)-lactaldehyde → H+ + NADH + methylglyoxal in the mitochondrion. (R)-Lactaldehyde:NAD+ oxidoreductase, encoded by KLMA_10097.
- glutathione + methylglyoxal → (R)-S-lactoylglutathione in the mitochondrion. (R)-S-Lactoylglutathione methylglyoxal-lyase (isomerizing), encoded by KLMA_60462.
- H2O + (R)-S-lactoylglutathione → H+ + (R)-lactate + glutathione in the mitochondrion. (R)-S-Lactoylglutathione hydrolase, encoded by KLMA_30243.
- 2 ferricytochrome c + (R)-lactate → 2 H+ + pyruvate + 2 ferrocytochrome c in the mitochondrion. (R)-Lactate:ferricytochrome-c 2-oxidoreductase, encoded by KLMA_10649.
- 2 H+ + 2 ferrocytochrome c + hydrogen peroxide → 2 H2O + 2 ferricytochrome c in the mitochondrion. ferrocytochrome-c:hydrogen-peroxide oxidoreductase, encoded by KLMA_50260.
- (S)-lactate + 2 ferricytochrome c → 2 H+ + pyruvate + 2 ferrocytochrome c in the mitochondrion. (S)-Lactate:ferricytochrome-c 2-oxidoreductase, encoded by KLMA_10621.
- H+ + pyruvate + 2-oxobutanoate → CO2 + (S)-2-acetyl-2-hydroxybutanoate in the mitochondrion. pyruvate:2-oxobutanoate acetaldehydetransferase (decarboxylating), encoded by KLMA_30148 and KLMA_30105.
- (S)-2-acetyl-2-hydroxybutanoate → (R)-3-hydroxy-3-methyl-2-oxopentanoate in the mitochondrion. (S)-2-Aceto-2-hydroxybutanoate:NADP+ oxidoreductase (isomerizing), encoded by KLMA_30631.
- H+ + NADPH + (R)-3-hydroxy-3-methyl-2-oxopentanoate → NADP(+) + (2R,3R)-2,3-dihydroxy-3-methylpentanoate in the mitochondrion. (R)-2,3-Dihydroxy-3-methylpentanoate:NADP+ oxidoreductase (isomerizing), encoded by KLMA_30631.
- NADP(+) + (2R,3R)-2,3-dihydroxy-3-methylpentanoate → H+ + NADPH + (R)-3-hydroxy-3-methyl-2-oxopentanoate in the mitochondrion. (R)-2,3-Dihydroxy-3-methylpentanoate:NADP+ oxidoreductase (isomerizing), encoded by KLMA_30631.
- (R)-3-hydroxy-3-methyl-2-oxopentanoate → (S)-2-acetyl-2-hydroxybutanoate in the mitochondrion. (S)-2-Aceto-2-hydroxybutanoate:NADP+ oxidoreductase (isomerizing), encoded by KLMA_30631.
- (2R,3R)-2,3-dihydroxy-3-methylpentanoate → H2O + (S)-3-methyl-2-oxopentanoate in the mitochondrion. (R)-2,3-Dihydroxy-3-methylpentanoate hydro-lyase, encoded by KLMA_40259.
- NADP(+) + (S)-lactaldehyde → H+ + NADPH + methylglyoxal in the mitochondrion. (S)-Lactaldehyde:NADP+ oxidoreductase, encoded by KLMA_60481.
- H+ + NADPH + methylglyoxal → NADP(+) + (S)-lactaldehyde in the mitochondrion. (S)-Lactaldehyde:NADP+ oxidoreductase, encoded by KLMA_30018.
- NADP(+) + butyryl-[acp] → H+ + NADPH + but-2-enoyl-[acp] in the mitochondrion. Butyryl-[acyl-carrier protein]:malonyl-CoA C-acyltransferase(decarboxylating, oxoacyl- and enoyl-reducing and thioester-hydrolysing), encoded by KLMA_60271.
- H2O + but-2-enoyl-[acp] → (3R)-3-hydroxybutanoyl-[acp] in the mitochondrion. (3R)-3-Hydroxybutanoyl-[acyl-carrier-protein] hydro-lyase, encoded by KLMA_40526.
- (3R)-3-hydroxybutanoyl-[acp] → H2O + but-2-enoyl-[acp] in the mitochondrion. (3R)-3-Hydroxybutanoyl-[acyl-carrier-protein] hydro-lyase, encoded by KLMA_40526.
- H+ + NADH + but-2-enoyl-[acp] → NAD + butyryl-[acp] in the mitochondrion. Butyryl-[acyl-carrier protein]:malonyl-CoA C-acyltransferase(decarboxylating, oxoacyl- and enoyl-reducing), encoded by KLMA_40526.
- NAD + butyryl-[acp] → H+ + NADH + but-2-enoyl-[acp] in the mitochondrion. Butyryl-[acyl-carrier protein]:malonyl-CoA C-acyltransferase(decarboxylating, oxoacyl- and enoyl-reducing), encoded by KLMA_40526.
- H+ + NADH + but-2-enoyl-[acp] → NAD + butyryl-[acp] in the mitochondrion. Butyryl-[acyl-carrier protein]:malonyl-CoA C-acyltransferase(decarboxylating, oxoacyl- and enoyl-reducing), encoded by KLMA_70219.
- NAD + butyryl-[acp] → H+ + NADH + but-2-enoyl-[acp] in the mitochondrion. Butyryl-[acyl-carrier protein]:malonyl-CoA C-acyltransferase(decarboxylating, oxoacyl- and enoyl-reducing), encoded by KLMA_70219.
- H+ + NADPH + but-2-enoyl-[acp] → NADP(+) + butyryl-[acp] in the mitochondrion. Butyryl-[acyl-carrier protein]:malonyl-CoA C-acyltransferase(decarboxylating, oxoacyl- and enoyl-reducing and thioester-hydrolysing), encoded by KLMA_60271.
- NADP(+) + (3R)-3-hydroxybutanoyl-[acp] → H+ + NADPH + acetoacetyl-[acp] in the mitochondrion. (3R)-3-Hydroxybutanoyl-[acyl-carrier protein]:NADP+ oxidoreductase, encoded by KLMA_70219.
- H+ + NADPH + acetoacetyl-[acp] → NADP(+) + (3R)-3-hydroxybutanoyl-[acp] in the mitochondrion. (3R)-3-Hydroxybutanoyl-[acyl-carrier protein]:NADP+ oxidoreductase, encoded by KLMA_70219.
- NADP(+) + (3R)-3-hydroxydecanoyl-[acp] → H+ + NADPH + 3-oxodecanoyl-[acp] in the mitochondrion. (3R)-3-Hydroxydecanoyl-[acyl-carrier-protein]:NADP+ oxidoreductase, encoded by KLMA_70219.
- H+ + NADPH + 3-oxodecanoyl-[acp] → NADP(+) + (3R)-3-hydroxydecanoyl-[acp] in the mitochondrion. (3R)-3-Hydroxydecanoyl-[acyl-carrier-protein]:NADP+ oxidoreductase, encoded by KLMA_70219.
- NADP(+) + dodecanoyl-[acp] → H+ + NADPH + trans-dodec-2-enoyl-[acp] in the mitochondrion. Dodecanoyl-[acyl-carrier protein]: malonyl-CoA C-acyltransferase(decarboxylating, oxoacyl- and enoyl-reducing and thioester-hydrolysing), encoded by KLMA_60271.
- H+ + NADH + trans-dodec-2-enoyl-[acp] → NAD + dodecanoyl-[acp] in the mitochondrion. Dodecanoyl-[acyl-carrier protein]:malonyl-CoA C-acyltransferase(decarboxylating, oxoacyl- and enoyl-reducing), encoded by KLMA_40526.
- NAD + dodecanoyl-[acp] → H+ + NADH + trans-dodec-2-enoyl-[acp] in the mitochondrion. Dodecanoyl-[acyl-carrier protein]:malonyl-CoA C-acyltransferase(decarboxylating, oxoacyl- and enoyl-reducing), encoded by KLMA_40526.
- H+ + NADH + trans-dodec-2-enoyl-[acp] → NAD + dodecanoyl-[acp] in the mitochondrion. Dodecanoyl-[acyl-carrier protein]:malonyl-CoA C-acyltransferase(decarboxylating, oxoacyl- and enoyl-reducing), encoded by KLMA_70219.
- NAD + dodecanoyl-[acp] → H+ + NADH + trans-dodec-2-enoyl-[acp] in the mitochondrion. Dodecanoyl-[acyl-carrier protein]:malonyl-CoA C-acyltransferase(decarboxylating, oxoacyl- and enoyl-reducing), encoded by KLMA_70219.
- H+ + NADPH + trans-dodec-2-enoyl-[acp] → NADP(+) + dodecanoyl-[acp] in the mitochondrion. Dodecanoyl-[acyl-carrier protein]: malonyl-CoA C-acyltransferase(decarboxylating, oxoacyl- and enoyl-reducing and thioester-hydrolysing), encoded by KLMA_60271.
- NADP(+) + hexanoyl-[acp] → H+ + NADPH + trans-hex-2-enoyl-[acp] in the mitochondrion. Hexanoyl-[acyl-carrier protein]:oxoacyl- and enoyl-reducing and thioester-hydrolysing), encoded by KLMA_60271.
- H2O + trans-hex-2-enoyl-[acp] → (R)-3-hydroxyhexanoyl-[acp] in the mitochondrion. (3R)-3-Hydroxybutanoyl-[acyl-carrier-protein] hydro-lyase, encoded by KLMA_40526.
- (R)-3-hydroxyhexanoyl-[acp] → H2O + trans-hex-2-enoyl-[acp] in the mitochondrion. (3R)-3-Hydroxybutanoyl-[acyl-carrier-protein] hydro-lyase, encoded by KLMA_40526.
- H2O + trans-hex-2-enoyl-[acp] → (R)-3-hydroxyhexanoyl-[acp] in the mitochondrion. (3R)-3-Hydroxybutanoyl-[acyl-carrier-protein] hydro-lyase, encoded by KLMA_70219.
- (R)-3-hydroxyhexanoyl-[acp] → H2O + trans-hex-2-enoyl-[acp] in the mitochondrion. (3R)-3-Hydroxybutanoyl-[acyl-carrier-protein] hydro-lyase, encoded by KLMA_70219.
- H+ + NADH + trans-hex-2-enoyl-[acp] → NAD + hexanoyl-[acp] in the mitochondrion. Hexanoyl-[acyl-carrier protein]:malonyl-CoA C-acyltransferase(decarboxylating, oxoacyl- and enoyl-reducing), encoded by KLMA_40526.
- NAD + hexanoyl-[acp] → H+ + NADH + trans-hex-2-enoyl-[acp] in the mitochondrion. Hexanoyl-[acyl-carrier protein]:malonyl-CoA C-acyltransferase(decarboxylating, oxoacyl- and enoyl-reducing), encoded by KLMA_40526.
- H+ + NADH + trans-hex-2-enoyl-[acp] → NAD + hexanoyl-[acp] in the mitochondrion. Hexanoyl-[acyl-carrier protein]:malonyl-CoA C-acyltransferase(decarboxylating, oxoacyl- and enoyl-reducing), encoded by KLMA_70219.
- NAD + hexanoyl-[acp] → H+ + NADH + trans-hex-2-enoyl-[acp] in the mitochondrion. Hexanoyl-[acyl-carrier protein]:malonyl-CoA C-acyltransferase(decarboxylating, oxoacyl- and enoyl-reducing), encoded by KLMA_70219.
- H+ + NADPH + trans-hex-2-enoyl-[acp] → NADP(+) + hexanoyl-[acp] in the mitochondrion. Hexanoyl-[acyl-carrier protein]:oxoacyl- and enoyl-reducing and thioester-hydrolysing), encoded by KLMA_60271.
- NADP(+) + octanoyl-ACP → H+ + NADPH + trans-oct-2-enoyl-[acp] in the mitochondrion. Octanoyl-[acyl-carrier protein]:malonyl-CoA C-acyltransferase(decarboxylating, oxoacyl- and enoyl-reducing and thioester-hydrolysing), encoded by KLMA_60271.
- H2O + trans-oct-2-enoyl-[acp] → (3R)-3-hydroxyoctanoyl-[acp] in the mitochondrion. (3R)-3-Hydroxybutanoyl-[acyl-carrier-protein] hydro-lyase;, encoded by KLMA_40526.
- (3R)-3-hydroxyoctanoyl-[acp] → H2O + trans-oct-2-enoyl-[acp] in the mitochondrion. (3R)-3-Hydroxybutanoyl-[acyl-carrier-protein] hydro-lyase;, encoded by KLMA_40526.
- H2O + trans-oct-2-enoyl-[acp] → (3R)-3-hydroxyoctanoyl-[acp] in the mitochondrion. (3R)-3-Hydroxybutanoyl-[acyl-carrier-protein] hydro-lyase;, encoded by KLMA_70219.
- (3R)-3-hydroxyoctanoyl-[acp] → H2O + trans-oct-2-enoyl-[acp] in the mitochondrion. (3R)-3-Hydroxybutanoyl-[acyl-carrier-protein] hydro-lyase;, encoded by KLMA_70219.
- H+ + NADH + trans-oct-2-enoyl-[acp] → NAD + octanoyl-ACP in the mitochondrion. Octanoyl-[acyl-carrier protein]:malonyl-CoA C-acyltransferase(decarboxylating, oxoacyl- and enoyl-reducing), encoded by KLMA_40526.
- NAD + octanoyl-ACP → H+ + NADH + trans-oct-2-enoyl-[acp] in the mitochondrion. Octanoyl-[acyl-carrier protein]:malonyl-CoA C-acyltransferase(decarboxylating, oxoacyl- and enoyl-reducing), encoded by KLMA_40526.
- H+ + NADH + trans-oct-2-enoyl-[acp] → NAD + octanoyl-ACP in the mitochondrion. Octanoyl-[acyl-carrier protein]:malonyl-CoA C-acyltransferase(decarboxylating, oxoacyl- and enoyl-reducing), encoded by KLMA_70219.
- NAD + octanoyl-ACP → H+ + NADH + trans-oct-2-enoyl-[acp] in the mitochondrion. Octanoyl-[acyl-carrier protein]:malonyl-CoA C-acyltransferase(decarboxylating, oxoacyl- and enoyl-reducing), encoded by KLMA_70219.
- H+ + NADPH + trans-oct-2-enoyl-[acp] → NADP(+) + octanoyl-ACP in the mitochondrion. Octanoyl-[acyl-carrier protein]:malonyl-CoA C-acyltransferase(decarboxylating, oxoacyl- and enoyl-reducing and thioester-hydrolysing), encoded by KLMA_60271.
- NADP(+) + decanoyl-[acp] → H+ + NADPH + trans-dec-2-enoyl-[acp] in the mitochondrion. Decanoyl-[acyl-carrier protein]:malonyl-CoA C-acyltransferase(decarboxylating, oxoacyl- and enoyl-reducing and thioester-hydrolysing), encoded by KLMA_60271.
- H2O + trans-dec-2-enoyl-[acp] → (3R)-3-hydroxydecanoyl-[acp] in the mitochondrion. (3R)-3-Hydroxybutanoyl-[acyl-carrier-protein] hydro-lyase, encoded by KLMA_40526.
- (3R)-3-hydroxydecanoyl-[acp] → H2O + trans-dec-2-enoyl-[acp] in the mitochondrion. (3R)-3-Hydroxybutanoyl-[acyl-carrier-protein] hydro-lyase, encoded by KLMA_40526.
- H2O + trans-dec-2-enoyl-[acp] → (3R)-3-hydroxydecanoyl-[acp] in the mitochondrion. (3R)-3-Hydroxybutanoyl-[acyl-carrier-protein] hydro-lyase, encoded by KLMA_70219.
- (3R)-3-hydroxydecanoyl-[acp] → H2O + trans-dec-2-enoyl-[acp] in the mitochondrion. (3R)-3-Hydroxybutanoyl-[acyl-carrier-protein] hydro-lyase, encoded by KLMA_70219.
- H+ + NADH + trans-dec-2-enoyl-[acp] → NAD + decanoyl-[acp] in the mitochondrion. Decanoyl-[acyl-carrier protein]:malonyl-CoA C-acyltransferase(decarboxylating, oxoacyl- and enoyl-reducing), encoded by KLMA_40526.
- NAD + decanoyl-[acp] → H+ + NADH + trans-dec-2-enoyl-[acp] in the mitochondrion. Decanoyl-[acyl-carrier protein]:malonyl-CoA C-acyltransferase(decarboxylating, oxoacyl- and enoyl-reducing), encoded by KLMA_40526.
- H+ + NADH + trans-dec-2-enoyl-[acp] → NAD + decanoyl-[acp] in the mitochondrion. Decanoyl-[acyl-carrier protein]:malonyl-CoA C-acyltransferase(decarboxylating, oxoacyl- and enoyl-reducing), encoded by KLMA_70219.
- NAD + decanoyl-[acp] → H+ + NADH + trans-dec-2-enoyl-[acp] in the mitochondrion. Decanoyl-[acyl-carrier protein]:malonyl-CoA C-acyltransferase(decarboxylating, oxoacyl- and enoyl-reducing), encoded by KLMA_70219.
- H+ + NADPH + trans-dec-2-enoyl-[acp] → NADP(+) + decanoyl-[acp] in the mitochondrion. Decanoyl-[acyl-carrier protein]:malonyl-CoA C-acyltransferase(decarboxylating, oxoacyl- and enoyl-reducing and thioester-hydrolysing), encoded by KLMA_60271.
- NADP(+) + tetradecanoyl-[acp] → H+ + NADPH + trans-tetradec-2-enoyl-[acp] in the mitochondrion. Tetradecanoyl-[acyl-carrier protein]:malonyl-CoA C-acyltransferase(decarboxylating, oxoacyl- and enoyl-reducing and thioester-hydrolysing), encoded by KLMA_60271.
- H2O + trans-tetradec-2-enoyl-[acp] → (3R)-3-hydroxytetradecanoyl-[acp] in the mitochondrion. (3R)-3-Hydroxypalmitoyl-[acyl-carrier-protein] hydro-lyase, encoded by KLMA_40526.
- (3R)-3-hydroxytetradecanoyl-[acp] → H2O + trans-tetradec-2-enoyl-[acp] in the mitochondrion. (3R)-3-Hydroxypalmitoyl-[acyl-carrier-protein] hydro-lyase, encoded by KLMA_40526.
- H2O + trans-tetradec-2-enoyl-[acp] → (3R)-3-hydroxytetradecanoyl-[acp] in the mitochondrion. (3R)-3-Hydroxypalmitoyl-[acyl-carrier-protein] hydro-lyase, encoded by KLMA_70219.
- (3R)-3-hydroxytetradecanoyl-[acp] → H2O + trans-tetradec-2-enoyl-[acp] in the mitochondrion. (3R)-3-Hydroxypalmitoyl-[acyl-carrier-protein] hydro-lyase, encoded by KLMA_70219.
- H+ + NADH + trans-tetradec-2-enoyl-[acp] → NAD + tetradecanoyl-[acp] in the mitochondrion. Tetradecanoyl-[acyl-carrier protein]:malonyl-CoA C-acyltransferase(decarboxylating, oxoacyl- and enoyl-reducing), encoded by KLMA_40526.
- NAD + tetradecanoyl-[acp] → H+ + NADH + trans-tetradec-2-enoyl-[acp] in the mitochondrion. Tetradecanoyl-[acyl-carrier protein]:malonyl-CoA C-acyltransferase(decarboxylating, oxoacyl- and enoyl-reducing), encoded by KLMA_40526.
- H+ + NADH + trans-tetradec-2-enoyl-[acp] → NAD + tetradecanoyl-[acp] in the mitochondrion. Tetradecanoyl-[acyl-carrier protein]:malonyl-CoA C-acyltransferase(decarboxylating, oxoacyl- and enoyl-reducing), encoded by KLMA_70219.
- NAD + tetradecanoyl-[acp] → H+ + NADH + trans-tetradec-2-enoyl-[acp] in the mitochondrion. Tetradecanoyl-[acyl-carrier protein]:malonyl-CoA C-acyltransferase(decarboxylating, oxoacyl- and enoyl-reducing), encoded by KLMA_70219.
- H+ + NADPH + trans-tetradec-2-enoyl-[acp] → NADP(+) + tetradecanoyl-[acp] in the mitochondrion. Tetradecanoyl-[acyl-carrier protein]:malonyl-CoA C-acyltransferase(decarboxylating, oxoacyl- and enoyl-reducing and thioester-hydrolysing), encoded by KLMA_60271.
- NADP(+) + hexadecanoyl-[acp] → H+ + NADPH + trans-hexadec-2-enoyl-[acp] in the mitochondrion. Hexadecanoyl-[acyl-carrier protein:malonyl-CoA C-acyltransferase(decarboxylating, oxoacyl- and enoyl-reducing and thioester-hydrolysing), encoded by KLMA_60271.
- H2O + trans-hexadec-2-enoyl-[acp] → (3R)-3-hydroxypalmitoyl-[acp] in the mitochondrion. (3R)-3-Hydroxypalmitoyl-[acyl-carrier-protein] hydro-lyase, encoded by KLMA_40526.
- (3R)-3-hydroxypalmitoyl-[acp] → H2O + trans-hexadec-2-enoyl-[acp] in the mitochondrion. (3R)-3-Hydroxypalmitoyl-[acyl-carrier-protein] hydro-lyase, encoded by KLMA_40526.
- H2O + trans-hexadec-2-enoyl-[acp] → (3R)-3-hydroxypalmitoyl-[acp] in the mitochondrion. (3R)-3-Hydroxypalmitoyl-[acyl-carrier-protein] hydro-lyase, encoded by KLMA_70219.
- (3R)-3-hydroxypalmitoyl-[acp] → H2O + trans-hexadec-2-enoyl-[acp] in the mitochondrion. (3R)-3-Hydroxypalmitoyl-[acyl-carrier-protein] hydro-lyase, encoded by KLMA_70219.
- H+ + NADH + trans-hexadec-2-enoyl-[acp] → NAD + hexadecanoyl-[acp] in the mitochondrion. Hexadecanoyl-[acyl-carrier protein]:malonyl-CoA C-acyltransferase(decarboxylating, oxoacyl- and enoyl-reducing), encoded by KLMA_40526.
- NAD + hexadecanoyl-[acp] → H+ + NADH + trans-hexadec-2-enoyl-[acp] in the mitochondrion. Hexadecanoyl-[acyl-carrier protein]:malonyl-CoA C-acyltransferase(decarboxylating, oxoacyl- and enoyl-reducing), encoded by KLMA_40526.
- H+ + NADH + trans-hexadec-2-enoyl-[acp] → NAD + hexadecanoyl-[acp] in the mitochondrion. Hexadecanoyl-[acyl-carrier protein]:malonyl-CoA C-acyltransferase(decarboxylating, oxoacyl- and enoyl-reducing), encoded by KLMA_70219.
- NAD + hexadecanoyl-[acp] → H+ + NADH + trans-hexadec-2-enoyl-[acp] in the mitochondrion. Hexadecanoyl-[acyl-carrier protein]:malonyl-CoA C-acyltransferase(decarboxylating, oxoacyl- and enoyl-reducing), encoded by KLMA_70219.
- H+ + NADPH + trans-hexadec-2-enoyl-[acp] → NADP(+) + hexadecanoyl-[acp] in the mitochondrion. Hexadecanoyl-[acyl-carrier protein:malonyl-CoA C-acyltransferase(decarboxylating, oxoacyl- and enoyl-reducing and thioester-hydrolysing), encoded by KLMA_60271.
- NADP(+) + palmitoyl-CoA → H+ + NADPH + hexadec-2-enoyl-CoA in the mitochondrion. hexadecanoyl-CoA:NADP+ trans-2-oxidoreductase;, encoded by KLMA_60271.
- H+ + NADPH + hexadec-2-enoyl-CoA → NADP(+) + palmitoyl-CoA in the mitochondrion. hexadecanoyl-CoA:NADP+ trans-2-oxidoreductase;, encoded by KLMA_60271.
- NADP(+) + decanoyl-CoA → H+ + NADPH + trans-dec-2-enoyl-CoA in the mitochondrion. trans-Dec-2-enoyl-CoA reductase, encoded by KLMA_60271.
- H2O + trans-dec-2-enoyl-CoA → (R)-3-hydroxydecanoyl-CoA in the mitochondrion. (S)-Hydroxydecanoyl-CoA hydro-lyase, encoded by KLMA_70426.
- NAD + (R)-3-hydroxydecanoyl-CoA → H+ + NADH + 3-oxodecanoyl-CoA in the mitochondrion. (S)-hydroxydecanoyl-CoA:NAD+ oxidoreductase, encoded by KLMA_70426.
- H+ + NADH + 3-oxodecanoyl-CoA → NAD + (R)-3-hydroxydecanoyl-CoA in the mitochondrion. (S)-hydroxydecanoyl-CoA:NAD+ oxidoreductase, encoded by KLMA_70426.
- NAD + (R)-3-hydroxydecanoyl-CoA → H+ + NADH + 3-oxodecanoyl-CoA in the mitochondrion. (S)-hydroxydecanoyl-CoA:NAD+ oxidoreductase, encoded by KLMA_30357.
- H+ + NADH + 3-oxodecanoyl-CoA → NAD + (R)-3-hydroxydecanoyl-CoA in the mitochondrion. (S)-hydroxydecanoyl-CoA:NAD+ oxidoreductase, encoded by KLMA_30357.
- (R)-3-hydroxydecanoyl-CoA → H2O + trans-dec-2-enoyl-CoA in the mitochondrion. (S)-Hydroxydecanoyl-CoA hydro-lyase, encoded by KLMA_70426.
- H+ + NADPH + trans-dec-2-enoyl-CoA → NADP(+) + decanoyl-CoA in the mitochondrion. trans-Dec-2-enoyl-CoA reductase, encoded by KLMA_60271.
- NADP(+) + lauroyl-CoA → H+ + NADPH + trans-dodec-2-enoyl-CoA in the mitochondrion. trans-Dodec-2-enoyl-CoA reductase, encoded by KLMA_60271.
- H2O + trans-dodec-2-enoyl-CoA → (R)-3-hydroxylauroyl-CoA in the mitochondrion. (S)-3-Hydroxydodecanoyl-CoA hydro-lyase, encoded by KLMA_70426.
- (R)-3-hydroxylauroyl-CoA → H2O + trans-dodec-2-enoyl-CoA in the mitochondrion. (S)-3-Hydroxydodecanoyl-CoA hydro-lyase, encoded by KLMA_70426.
- H+ + NADPH + trans-dodec-2-enoyl-CoA → NADP(+) + lauroyl-CoA in the mitochondrion. trans-Dodec-2-enoyl-CoA reductase, encoded by KLMA_60271.
- NADP(+) + hexanoyl-CoA → H+ + NADPH + trans-hex-2-enoyl-CoA in the mitochondrion. trans-Hex-2-enoyl-CoA reductase, encoded by KLMA_60271.
- H2O + trans-hex-2-enoyl-CoA → (S)-hydroxyhexanoyl-CoA in the mitochondrion. (S)-Hydroxyhexanoyl-CoA hydro-lyase, encoded by KLMA_70426.
- NAD + (S)-hydroxyhexanoyl-CoA → H+ + NADH + 3-oxohexanoyl-CoA in the mitochondrion. (S)-hydroxyhexanoyl-CoA:NAD+ oxidoreductase, encoded by KLMA_70426.
- H+ + NADH + 3-oxohexanoyl-CoA → NAD + (S)-hydroxyhexanoyl-CoA in the mitochondrion. (S)-hydroxyhexanoyl-CoA:NAD+ oxidoreductase, encoded by KLMA_70426.
- NAD + (S)-hydroxyhexanoyl-CoA → H+ + NADH + 3-oxohexanoyl-CoA in the mitochondrion. (S)-hydroxyhexanoyl-CoA:NAD+ oxidoreductase, encoded by KLMA_30357.
- H+ + NADH + 3-oxohexanoyl-CoA → NAD + (S)-hydroxyhexanoyl-CoA in the mitochondrion. (S)-hydroxyhexanoyl-CoA:NAD+ oxidoreductase, encoded by KLMA_30357.
- (S)-hydroxyhexanoyl-CoA → H2O + trans-hex-2-enoyl-CoA in the mitochondrion. (S)-Hydroxyhexanoyl-CoA hydro-lyase, encoded by KLMA_70426.
- H+ + NADPH + trans-hex-2-enoyl-CoA → NADP(+) + hexanoyl-CoA in the mitochondrion. trans-Hex-2-enoyl-CoA reductase, encoded by KLMA_60271.
- NADP(+) + octanoyl-CoA → H+ + NADPH + trans-oct-2-enoyl-CoA in the mitochondrion. trans-Oct-2-enoyl-CoA reductase, encoded by KLMA_60271.
- H2O + trans-oct-2-enoyl-CoA → (S)-3-hydroxyoctanoyl-CoA in the mitochondrion. (S)-Hydroxyoctanoyl-CoA hydro-lyase, encoded by KLMA_70426.
- NAD + (S)-3-hydroxyoctanoyl-CoA → H+ + NADH + 3-oxooctanoyl-CoA in the mitochondrion. (S)-hydroxyoctanoyl-CoA:NAD+ oxidoreductase, encoded by KLMA_70426.
- H+ + NADH + 3-oxooctanoyl-CoA → NAD + (S)-3-hydroxyoctanoyl-CoA in the mitochondrion. (S)-hydroxyoctanoyl-CoA:NAD+ oxidoreductase, encoded by KLMA_70426.
- NAD + (S)-3-hydroxyoctanoyl-CoA → H+ + NADH + 3-oxooctanoyl-CoA in the mitochondrion. (S)-hydroxyoctanoyl-CoA:NAD+ oxidoreductase, encoded by KLMA_30357.
- H+ + NADH + 3-oxooctanoyl-CoA → NAD + (S)-3-hydroxyoctanoyl-CoA in the mitochondrion. (S)-hydroxyoctanoyl-CoA:NAD+ oxidoreductase, encoded by KLMA_30357.
- (S)-3-hydroxyoctanoyl-CoA → H2O + trans-oct-2-enoyl-CoA in the mitochondrion. (S)-Hydroxyoctanoyl-CoA hydro-lyase, encoded by KLMA_70426.
- H+ + NADPH + trans-oct-2-enoyl-CoA → NADP(+) + octanoyl-CoA in the mitochondrion. trans-Oct-2-enoyl-CoA reductase, encoded by KLMA_60271.